Recon3_3 (opencobra/COBRA.papers): Pyruvate metabolism
Organism: Homo sapiens
25 reactions and 45 genes.
The model file names no subsystems; reactions are grouped by the subsystem or pathway that their identifiers have in BiGG, VMH, KEGG or MetaCyc, so a group may be only a fragment of its pathway.

- CoA + ATP + Propionate => Propanoyl Coenzyme A + AMP + Diphosphate in the mitochondrion. Acetate Coenzyme A Ligase (AMP-Forming) (EC 6.2.1.17), encoded by ACSS1 or ACSS3. PMID 11150295. TDV-mitochondrial version JLR- also acts on propanoate AMF- made reaction to create AMP not ADP and changed EC
- CoA + ATP + Acetate => Acetyl Coenzyme A + AMP + Diphosphate in the mitochondrion. Acetyl Coenzyme A Synthetase (EC 6.2.1.1), encoded by ACSS1. PMID 11150295, 4326157.
- Oxygen + H+ + NADPH + Acetone => H2O + NADP+ + Hydroxyacetone in the cytosol. Acetone Monooxygenase, encoded by CYP2E1. PMID 1537826, 16037240, 8853285. stoichiometry described in Thornalley PJ. Gen Pharmacol. 1996 Jun;27(4):565-73. PMID: 8853285 NCD
- Oxygen + H+ + NADPH + Hydroxyacetone => 2 H2O + NADP+ + Methylglyoxal in the cytosol. Acetol Monooxygenase, encoded by CYP2E1. PMID 1537826, 16037240, 8853285. stoichiometry described in Thornalley PJ. Gen Pharmacol. 1996 Jun;27(4):565-73. PMID: 8853285 NCD
- H+ + NADPH + Hydroxyacetone => NADP+ + (S)-Propane-1,2-Diol in the cytosol. Aldose Reductase (Acetol) (EC 1.1.1.21), encoded by AKR1A1 or AKR7A2 or AKR1A1 or AKR1B1. PMID 12071861, 1537826, 9823300.
- NAD+ + (S)-Lactaldehyde => H+ + NADH + Methylglyoxal in the cytosol. Alcohol Dehydrogenase (L-Lactaldehyde) (EC 1.1.1.21, 1.1.1.6, 1.1.1.78), encoded by ADH1C or ADHFE1 or (ADH1C and ADH1A) or ADH4 or ADH6 or PTGR3 or (ADH1B and ADH1A) or ADH5 or ADH1A or ADH1B or PTGR3 or ADH7 or (ADH1B and ADH1C). PMID 15987839, 2296157.
- NAD+ + Dihydrolipoamide <=> H+ + NADH + Lipoamide in the mitochondrion. Glycine-Cleavage Complex (Lipoamide), Mitochondrial (EC 2.1.2.10), encoded by AMT and DLD and GLDC and GCSH. PMID 15355973.
- H2O + (R)-S-Lactoylglutathionate => H+ + (R)-Lactate + Reduced Glutathione in the mitochondrion. Hydroxyacylglutathione Hydrolase, Mitochondrial (EC 3.1.2.6), encoded by HAGH. PMID 15117945, 8550579.
- H2O + NAD+ + (R)-Lactaldehyde => 2 H+ + NADH + (R)-Lactate in the mitochondrion. Lactaldehyde Dehydrogenase, Mitochondrial (EC 1.2.1.3), encoded by ALDH6A1 or ALDH5A1 or ALDH4A1 or ALDH18A1 or ALDH2 or ALDH5A1 or ALDH1B1 or ALDH4A1. PMID 15987839, 2296157, 6487654. JLR- added irreversible form of LCAD added rxn for D-lac - NCD
- NAD+ + (S)-Lactate <=> H+ + NADH + Pyruvate in the mitochondrion. L-Lactate Dehydrogenase (EC 1.1.1.27), encoded by LDHA or LDHB or LDHD. PMID 15987839, 9927705. This follows the convention of L-LACtm Also see LDL_D.
- Pyruvate + ATP + Bicarbonate => H+ + ADP + Orthophosphate + Oxaloacetate in the mitochondrion. Pyruvate Carboxylase (EC 6.4.1.1), encoded by PC or PC. PMID 6548474. TV Metabolism at a glance
- 2 Ferricytochrome C [mitochondrion] + (S)-Lactate [cytosol] => 2 H+ [cytosol] + Pyruvate [cytosol] + 2 Ferrocytochrome C [mitochondrion]. L-Lactate Dehydrogenase, Cytosolic/Mitochondrial (EC 3.7.1.3), encoded by CYB5D1. PMID 18831974. NCD/TDV. This reaction exists in yeast, but no evidence could be found this exists in humans. However, there may be intramitochondrial lactate dehydrogenase and lactate transport into mitochondria
- NAD+ + (R)-Lactate <=> H+ + Pyruvate + NADH in the cytosol. D-Lactate Dehydrogenase (EC 1.1.1.28), encoded by LDHD or LDHD. PMID 11955284, 12127981. See also LDL_L. D-lactate metabolism measured in rat mitochondria; probably depend on D-LDH activity in matrix plus transport activity across mitochondrial membrane; putative human D-LDH cloned ; D-lactate formed in nanomolar concentrations via the methylglyoxal pathway; D- -hydroxy acid dehydrogenase (EC 1.1.99.6)
- NAD+ + (S)-Malate => NADH + CO2 + Pyruvate in the mitochondrion. Malic Enzyme (NAD), Mitochondrial (EC 1.1.1.40), encoded by ME2.
- NADP+ + (S)-Malate => NADPH + CO2 + Pyruvate in the mitochondrion. Malic Enzyme (NADP), Mitochondrial (EC 1.1.1.40), encoded by ME2 or ME3. PMID 1993674.
- Glyceraldehyde 3-Phosphate => Orthophosphate + Methylglyoxal in the cytosol. Methyglyoxylate Synthase 2 (from G3P) (EC 4.2.3.3), no gene assigned. PMID 1537826, 16037240, 8853285. this rxn also represents the enzymatic conversion or non-enzymatic fragmentation of g3p to mthgxl - NCD
- Deoxyuridine-5'-Monophosphate [mitochondrion] => Deoxyuridine-5'-Monophosphate [cytosol]. Transport Reaction, no gene assigned. PMID 12657464, 14519855, 16194150.
- ATP + CoA + Acetate => Acetyl Coenzyme A + AMP + Diphosphate in the cytosol. Acetyl Coenzyme A Synthetase (EC 6.2.1.1), encoded by AACS or ACSS2 or ACSS2. PMID 10843999, 12623130.
- H+ + Oxaloacetate => Pyruvate + CO2 in the cytosol. Oxaloacetate Decarboxylase (EC 1.1.1.38, 1.1.1.40, 4.1.1.3), no gene assigned.
- H+ + NADPH + (S)-Lactaldehyde => NADP+ + (R)-Propane-1,2-Diol in the cytosol. Propane-1, 2-Diol:NAD+ 1-Oxidoreductase (EC 1.1.1.21), encoded by AKR1B1 or AKR1B10.
- NAD+ + (R)-Propane-1,2-Diol => H+ + NADH + (R)-Lactaldehyde in the cytosol. Alcohol Dehydrogenase (D-1, 2-Propanediol) (EC 1.1.1.1), encoded by ADH4 or PTGR3 or ADH1B or ADH5 or ADH7 or (ADH1B and ADH1A) or ADH1A or ADH6 or ADHFE1 or (ADH1B and ADH1C) or (ADH1C and ADH1A) or PTGR3 or ADH1C. PMID 15987839, 2296157.
- NAD+ + (R)-Lactaldehyde => H+ + NADH + Methylglyoxal in the cytosol. Alcohol Dehydrogenase (D-Lactaldehyde) (EC 1.1.1.78), encoded by ADH1C or ADHFE1 or (ADH1C and ADH1A) or ADH4 or ADH6 or PTGR3 or (ADH1B and ADH1A) or ADH5 or ADH1A or ADH1B or PTGR3 or ADH7 or (ADH1B and ADH1C). PMID 15987839, 2296157.
- NAD+ + (R)-Lactaldehyde + Reduced Glutathione <=> H+ + NADH + (R)-S-Lactoylglutathionate in the cytosol. D-Lactaldehyde:NAD+ Oxidoreductase (Glutathione-Formylating) (EC 1.1.1.1), encoded by ADH5. EC 1.2.1.1 NCD
- H2O + NAD+ + (R)-Lactaldehyde => 2 H+ + NADH + (R)-Lactate in the cytosol. Lactaldehyde Dehydrogenase (EC 1.2.1.21), encoded by ALDH3A1 or ALDH9A1 or ALDH1A2 or ALDH3A2 or ALDH3B2 or ALDH1A2 or ALDH3B1 or ALDH1A1 or ALDH1A2 or ALDH7A1 or ALDH1A3. PMID 15987839, 2296157, 6487654. JLR- added irreversible form of LCAD
- 2 Ferricytochrome C [mitochondrion] + (R)-Lactate [cytosol] => 2 H+ [cytosol] + Pyruvate [cytosol] + 2 Ferrocytochrome C [mitochondrion]. (R)-Lactate:Ferricytochrome-C 2-Oxidoreductase (EC 1.1.2.4), encoded by LDHD or CYB5D1.